iCN718 strain model 405416.6: Thiamine metabolism
Organism: Acinetobacter baumannii strain 405416.6
9 reactions and 8 genes.

1. Thiaminase, EC 3.5.99.2
   H2O + Thiamin <-> 4-Amino-5-hydroxymethyl-2-methylpyrimidine + 4-Methyl-5-(2-hydroxyethyl)-thiazole + H+  (cytosol)
   Genes: ABAYE0200

2. Hydroxymethylpyrimidine kinase (ATP), EC 2.7.1.49
   4-Amino-5-hydroxymethyl-2-methylpyrimidine + ATP C10H12N5O13P3 -> 4-Amino-2-methyl-5-phosphomethylpyrimidine + ADP C10H12N5O10P2 + H+  (cytosol)
   Genes: ABAYE2989

3. Phosphomethylpyrimidine kinase, EC 2.7.4.7
   4-Amino-2-methyl-5-phosphomethylpyrimidine + ATP C10H12N5O13P3 -> 2-Methyl-4-amino-5-hydroxymethylpyrimidine diphosphate + ADP C10H12N5O10P2  (cytosol)
   Genes: ABAYE2989

4. Thiamine-phosphate diphosphorylase, EC 2.5.1.3
   2-Methyl-4-amino-5-hydroxymethylpyrimidine diphosphate + 4-Methyl-5-(2-phosphoethyl)-thiazole + H+ -> Diphosphate + Thiamin monophosphate  (cytosol)
   Genes: ABAYE1010

5. Thiamine-phosphate kinase, EC 2.7.4.16
   ATP C10H12N5O13P3 + Thiamin monophosphate -> ADP C10H12N5O10P2 + Thiamine diphosphate  (cytosol)
   Genes: ABAYE0093

6. Thiamin pyrophosphatase, EC 3.6.1, 3.6.1.-, 3.6.1.15
   H2O + Thiamine diphosphate <-> H+ + Phosphate + Thiamin monophosphate  (cytosol)
   Genes: ABAYE3296

7. Hydroxyethylthiazole kinase, EC 2.7.1.50
   4-Methyl-5-(2-hydroxyethyl)-thiazole + ATP C10H12N5O13P3 <-> 4-Methyl-5-(2-phosphoethyl)-thiazole + ADP C10H12N5O10P2 + H+  (cytosol)
   Genes: ABAYE1466

8. TBT
   5-amino-1-(5-phospho-D-ribosyl)imidazole -> 4-Amino-5-hydroxymethyl-2-methylpyrimidine  (cytosol)
   Genes: ABAYE3518

9. DAAO
   Glycine <-> Iminoglycine  (cytosol)
   Genes: ABAYE2910

Genes: ABAYE2989, ABAYE1010, ABAYE0093, ABAYE1466, ABAYE0200, ABAYE3296, ABAYE3518, ABAYE2910